Pantothenate and CoA biosynthesis in Lacticaseibacillus casei DSM 20011 = JCM 1134 = ATCC 393
Subsystem of Lactobacillus casei subsp. casei ATCC 393 (Tjmoutinho/Lactobacillus), a genome-scale metabolic model of Lacticaseibacillus casei DSM 20011 = JCM 1134 = ATCC 393. It holds 10 reactions and 6 genes.
The model file names no subsystems; reactions are grouped by the subsystem or pathway that their identifiers have in BiGG, VMH, KEGG or MetaCyc, so a group may be only a fragment of its pathway.

1. CoA:apo-[acyl-carrier-protein] pantetheinephosphotransferase, EC 2.7.8.-, 2.7.8.7
   CoA + apo-ACP ⇌ Adenosine 3-5-bisphosphate + ACP  (cytosol)
   Genes: 219334_._4_._peg_._2185

2. ATP:pantothenate 4'-phosphotransferase, EC 2.7.1.33
   ATP + PAN ⇌ ADP + H+ + 4-phosphopantothenate  (cytosol)
   Genes: 219334_._4_._peg_._1815 or 219334_._4_._peg_._1815

3. (R)-4'-Phosphopantothenate:L-cysteine ligase, EC 6.3.2.5
   CTP + L-Cysteine + 4-phosphopantothenate → PPi + CMP + 2 H+ + (R)-4'-Phosphopantothenoyl-L-cysteine  (cytosol)
   Genes: 219334_._4_._peg_._1547

4. ATP:pantothenate 4'-phosphotransferase, EC 2.7.1.33
   ATP + N-Pantothenoylcysteine ⇌ ADP + H+ + (R)-4'-Phosphopantothenoyl-L-cysteine  (cytosol)
   Genes: 219334_._4_._peg_._1815

5. N-[(R)-4'-Phosphopantothenoyl]-L-cysteine carboxy-lyase, EC 4.1.1.36
   H+ + (R)-4'-Phosphopantothenoyl-L-cysteine → CO2 + Phosphopantetheine  (cytosol)
   Genes: 219334_._4_._peg_._1547 and 219334_._4_._peg_._1547

6. ATP:pantetheine-4'-phosphate adenylyltransferase, EC 2.7.7.3
   ATP + Phosphopantetheine ⇌ PPi + Dephospho-CoA  (cytosol)
   Genes: 219334_._4_._peg_._1220

7. ATP:dephospho-CoA 3'-phosphotransferase, EC 2.7.1.24
   ATP + Dephospho-CoA → ADP + CoA + H+  (cytosol)
   Genes: 219334_._4_._peg_._1636

8. ATP:pantothenate 4'-phosphotransferase, EC 2.7.1.33, 2.7.1.34
   ATP + Pantetheine ⇌ ADP + H+ + Phosphopantetheine  (cytosol)
   Genes: 219334_._4_._peg_._1815

9. (R)-4'-Phosphopantothenate:L-cysteine ligase, EC 6.3.2.5, 6.3.2.51
   ATP + L-Cysteine + 4-phosphopantothenate → PPi + AMP + 2 H+ + (R)-4'-Phosphopantothenoyl-L-cysteine  (cytosol)
   Genes: 219334_._4_._peg_._1547

10. 5,10-Methylenetetrahydrofolate:3-methyl-2-oxobutanoate hydroxymethyltransferase, EC 2.1.2.11
   H2O + 3-Methyl-2-oxobutanoate + 5-10-Methylenetetrahydrofolate ⇌ Tetrahydrofolate + 2-Dehydropantoate  (cytosol)
   Genes: 219334_._4_._peg_._1686

Genes: 219334_._4_._peg_._1547, 219334_._4_._peg_._1636, 219334_._4_._peg_._1220, 219334_._4_._peg_._2185, 219334_._4_._peg_._1815, 219334_._4_._peg_._1686